2576376.3 (emmamglass/PATHGENN), a genome-scale metabolic model of Streptococcus sp. 1643: subsystems with one or two reactions
The model file names no subsystems; reactions are grouped by the subsystem or pathway that their identifiers have in BiGG, VMH, KEGG or MetaCyc, so a group may be only a fragment of its pathway.
Gene identifiers with a prefix, such as cgw:UR58_C0001G0492, appear to be sequence matches in KEGG and can belong to other species.

cyclic 2,3-bisphosphoglycerate biosynthesis
1. 2-phosphoglycerate kinase (rxn01926_c), EC 2.7.2.-
   2-Phospho-D-glycerate + ATP ⇌ DPG + ADP + H+  (cytosol)
   Genes: cgw:UR58_C0001G0492

Aminoacyl-tRNA biosynthesis
1. Glu-Trna(Gln):L-Glutamine Amido-Ligase(Adp-Forming) (rxn10534_c), EC 6.3.5.7
   Glu-tRNA(Gln) + H2O + ATP + L-Glutamine ⇌ Gln-tRNA(Gln) + ADP + Phosphate + L-Glutamate + H+  (cytosol)
   Genes: strn:SNAG_1529 or era:ERE_19120 or strn:SNAG_1530 or std:SPPN_02730 or ert:EUR_22340 or ere:EUBREC_1168
2. Asp-tRNA(Asn):L-glutamine amido-ligase (ADP-forming) (rxn11595_c), EC 6.3.5.6
   Asn-tRNA(Asn) + ADP + Phosphate + L-Glutamate + 2 H+ ⇌ Asp-tRNA(Asn) + H2O + ATP + L-Glutamine  (cytosol)
   Genes: strn:SNAG_1529 or era:ERE_19120 or strn:SNAG_1530 or std:SPPN_02730 or ert:EUR_22340 or ere:EUBREC_1168

lactose degradation II
1. 3-Ketolactose Hydrolase (rxn38162_c), EC 3.2.1.23
   3-Ketolactose + H2O ⇌ 3-Keto-beta-D-galactose + beta-D-Glucose  (cytosol)
   Genes: sor:SOR_0699 or stv:V470_03170 or sgo:SGO_1486 or alus:STSP2_02529

beta-Alanine metabolism
1. 3-Hydroxypropionyl-CoA hydro-lyase (rxn32064_c), EC 4.2.1.116, 4.2.1.17
   3-Hydroxypropanoyl-CoA ⇌ Acrylyl-CoA + H2O  (cytosol)
   Genes: dex:HWD60_13890

unsaturated, even numbered fatty acid beta-oxidation
1. Atech2 (rxn32636_c), EC 4.2.1.119, 4.2.1.17, 4.2.1.55
   3-Hydroxybutanoyl-CoA ⇌ H2O + Crotonyl-CoA  (cytosol)
   Genes: dex:HWD60_13890

Styrene degradation
1. Acrylamidase (rxn38278_c), EC 3.5.1.4
   Acrylamide + H2O → Acrylate + NH3  (cytosol)
   Genes: vei:Veis_0353 or lagg:B0E33_10030 or fbt:D770_25305
2. rxn03704 (rxn03704_c), EC 1.13.11.2
   3-Vinylcatechol + O2 → 2-Hydroxy-6-oxoocta-2,4,7-trienoate + H+  (cytosol)
   Genes: sor:SOR_0064

base-degraded thiamine salvage
1. 4-amino-5-aminomethyl-2-methylpyrimidine aminohydrolase (rxn16839_c), EC 3.5.99.2
   NH3 + Toxopyrimidine → (4-amino-2-methylpyrimidin-5-yl)methanaminium + H2O + H+  (cytosol)
   Genes: sor:SOR_1405 or stv:V470_06830

Butirosin and neomycin biosynthesis
1. FMNH2:NAD+ oxidoreductase (rxn03974_c), EC 1.5.1.-, 1.5.1.29, 1.5.1.39
   NAD + FMNH2 ⇌ NADH + FMN + H+  (cytosol)
   Genes: lga:LGAS_1750 or lpw:LpgJCM5343_16820 or ldb:Ldb2060
2. FMN reductase (rxn13939_c), EC 1.5.1.-, 1.5.1.29, 1.5.1.38
   NADPH + FMN + H+ ⇌ NADP + FMNH2  (cytosol)
   Genes: gfe:Gferi_23095

Cyanoamino acid metabolism
1. (R)-Prunasin beta-D-glucohydrolase (rxn15343_c), EC 3.2.1.118
   H2O + (R)-Prunasin ⇌ Mandelonitrile + ALPHA-D-GLUCOSE  (cytosol)
   Genes: now:GBF35_11770 or noa:BKM31_32915
2. amygdalin beta-glucosidase (rxn15387_c), EC 3.2.1.117
   (R)-Prunasin + ALPHA-D-GLUCOSE ⇌ (R)-Amygdalin + H2O  (cytosol)
   Genes: now:GBF35_11770 or noa:BKM31_32915

Phenylpropanoid biosynthesis
1. Beta-D-Glucosyl-2-Coumarinate Glucohydrolase (rxn33569_c), EC 3.2.1.21
   beta-D-Glucosyl-2-coumarinate + H2O ⇌ 2-Coumarinate + beta-D-Glucose  (cytosol)
   Genes: now:GBF35_11770 or noa:BKM31_32915
2. S-Adenosyl-L-Methionine:Caffeoyl-Coa 3-O-Methyltransferase (rxn33703_c), EC 2.1.1.104
   5-Hydroxyferuloyl-CoA + S-Adenosyl-L-methionine ⇌ Sinapoyl-CoA + S-Adenosyl-homocysteine + H+  (cytosol)
   Genes: bce:BC4378

glycerol degradation V
1. Phosphoenolpyruvate:glycerone phosphotransferase (rxn00745_c), EC 2.7.1.121
   Glycerone + Phosphoenolpyruvate → Pyruvate + Glycerone-phosphate  (cytosol)
   Genes: cai:Caci_1098 or mpro:BJP34_00205

pyruvate fermentation to acetate and lactate I
1. Pyruvate Dehydrogenase (rxn30418_c), EC 1.2.1.-, 1.2.1.M10, 1.2.4.1
   NAD + CoA + Pyruvate ⇌ NADH + CO2 + Acetyl-CoA  (cytosol)
   Genes: stv:V470_04570 or sor:SOR_0990 or sgo:SGO_1132 or sor:SOR_0987

molybdenum cofactor biosynthesis
1. Adenylyl-Molybdopterin:Molybdate Molybdate Transferase (Amp-Forming) (rxn16583_c), EC 2.10.1.1
   Molybdate + 5'-O-{[({[(5aR,8R,9aR)-2-amino-4-oxo-6-sulfanyl-7-sulfido-3,5,5a,8,9a,10-hexahydro-4H-pyrano[3,2-g]pteridin-8-yl]methoxy}phosphinato)oxy]phosphinato}adenosine + H+ ⇌ Mo-molybdopterin + H2O + AMP  (cytosol)
   Genes: iva:Isova_2221 or aai:AARI_04680

Biosynthesis of ansamycins
1. 1-deoxy-1-imino-D-erythrose 4-phosphate synthase (rxn38499_c), EC 2.2.1.1
   Aminofructose 6-phosphate + ribose-5-phosphate ⇌ Iminoerythrose 4-phosphate + Sedoheptulose7-phosphate  (cytosol)
   Genes: apv:Apar_0129 or strn:SNAG_0251

Carbon fixation in photosynthetic organisms
1. Transketolase, Putative (rxn31366_c), EC 2.2.1.1
   D-fructose-6-phosphate + Glyceraldehyde3-phosphate ⇌ D-Xylulose5-phosphate + D-Erythrose4-phosphate  (cytosol)
   Genes: apv:Apar_0129 or strn:SNAG_0251
2. Sedoheptulose 1,7-Bisphosphate D-Glyceraldehyde-3-Phosphate-Lyase (rxn31868_c), EC 4.1.2.-, 4.1.2.13
   Glycerone-phosphate + D-Erythrose4-phosphate ⇌ Sedoheptulose 1,7-bisphosphate  (cytosol)
   Genes: sor:SOR_1434

Caprolactam degradation
1. N-cyclohexylformamide hydro-lyase (rxn04023_c), EC 4.2.1.103
   N-Cyclohexylformamide + H+ ⇌ Cyclohexyl isocyanide + H2O  (cytosol)
   Genes: stra:ATM98_05325

Polyketide sugar unit biosynthesis
1. S-Adenosyl-L-Methionine:Dtdp-3-Amino-3,4,6-Trideoxy-Alpha-D-Glucopyranose 3-N,N-Dimethyltransferase (rxn03814_c), EC 2.1.1.234
   dTDP-3-amino-3,4,6-trideoxy-alpha-D-glucose + 2 S-Adenosyl-L-methionine → dTDP-alpha-D-desosamine + 2 S-Adenosyl-homocysteine + 2 H+  (cytosol)
   Genes: sen:SACE_0718

Arachidonic acid metabolism
1. Glutathione: 15-HPETE oxidoreductase (rxn04841_c), EC 1.11.1.9
   15(S)-HPETE + 2 GSH → 15(S)-HETE + H2O + Oxidized glutathione  (cytosol)
   Genes: stv:V470_01465 or hnv:DDQ68_09285
2. Glutathione: 5-HPETE oxidoreductase (rxn04840_c), EC 1.11.1.9
   5(S)-HPETE + 2 GSH → 5-HETE + H2O + Oxidized glutathione  (cytosol)
   Genes: stv:V470_01465 or hnv:DDQ68_09285

trehalose degradation I (low osmolarity)
1. R06113 (rxn15074_c), EC 3.2.1.122, 3.2.1.93
   H2O + Trehalose 6-phosphate ⇌ beta-D-Glucose + beta-D-Glucose 6-phosphate  (cytosol)
   Genes: stv:V470_01525

N-Glycan biosynthesis
1. GDPmannose:dolichyl-phosphate O-beta-D-mannosyltransferase (rxn05918_c), EC 2.4.1.83
   Dolichyl phosphate + H+ + GDP-mannose ⇌ Dolichyl phosphate D-mannose + GDP  (cytosol)
   Genes: mag:amb1082 or fnu:FN1094

Naphthalene degradation
1. Alcohol:Nad+ Oxidoreductase (rxn31891_c), EC 1.1.1.1
   (2-Naphthyl)methanol + NAD ⇌ 2-Naphthaldehyde + NADH + H+  (cytosol)
   Genes: sor:SOR_0187 or ene:ENT_01630
2. 1-Hydroxymethylnaphthalene:Nad+ Oxidoreductase (rxn04726_c), EC 1.1.1.1
   1-Naphthalenemethanol + NAD ⇌ 1-Naphthaldehyde + NADH + H+  (cytosol)
   Genes: sor:SOR_0187 or ene:ENT_01630

Tyrosine metabolism
1. 3,4-Dihydroxyphenylglycolaldehyde Reductase (rxn38318_c), EC 1.1.1.1
   3,4-Dihydroxymandelaldehyde + NADH + H+ ⇌ 3,4-Dihydroxyphenylethyleneglycol + NAD  (cytosol)
   Genes: sor:SOR_0187 or ene:ENT_01630
2. 4-Hydroxyphenylpyruvate:oxygen oxidoreductase (decarboxylating) (rxn00033_c), EC 1.2.3.13
   2 p-hydroxyphenylpyruvate + O2 → 2 4-Hydroxyphenylacetate + 2 CO2  (cytosol)

Butanoate metabolism
1. butanal dehydrogenase (rxn34627_c), EC 1.2.1.10, 1.2.1.57, 1.2.1.87
   Butanal + NAD + CoA ⇌ NADH + H+ + Butyryl-CoA  (cytosol)
   Genes: sor:SOR_0187
2. (S)-2-Hydroxy-2-Methyl-3-Oxobutanoate Carboxy-Lyase (rxn15383_c), EC 4.1.1.5
   H+ + (2S)-2-hydroxy-2-methyl-3-oxobutanoate → (-)-acetoin + CO2  (cytosol)
   Genes: sor:SOR_0736

superpathway of seleno-compound metabolism
1. O3-Acetyl-L-serine acetate-lyase (adding hydrogen sulfide) (rxn35480_c), EC 2.5.1.47
   O-Acetyl-L-serine + Selenide ⇌ Selenocysteine + Acetate  (cytosol)
   Genes: stv:V470_09685

Taurine and hypotaurine metabolism
1. Acetate Kinase (Ec:2.7.2.1) (rxn34299_c), EC 2.7.2.15
   ATP + Acetate ⇌ ADP + Acetylphosphate  (cytosol)
   Genes: sor:SOR_0178 or achr:C2U31_11105
2. Acetyl-Coa:Phosphate Acetyltransferase (rxn34298_c), EC 2.3.1.8
   Phosphate + Acetyl-CoA ⇌ CoA + Acetylphosphate  (cytosol)
   Genes: stv:V470_04355

Biosynthesis of vancomycin group antibiotics
1. rxn04482 (rxn04482_c)
   (S)-4-Hydroxymandelate + FMN ⇌ 4-Hydroxybenzoylformate + FMNH2  (cytosol)
   Genes: mrm:A7982_09601

superpathway of cytosolic glycolysis (plants), pyruvate dehydrogenase and TCA cycle
1. 2-Oxoglutarate dehydrogenase complex (rxn17745_c), EC 1.2.1.M9, 1.2.4.2, 1.8.1.4
   NAD + CoA + 2-Oxoglutarate ⇌ NADH + CO2 + Succinyl-CoA  (cytosol)
   Genes: sor:SOR_0990

Lipoic acid metabolism
1. ATP:lipoate adenylyltransferase (rxn15699_c), EC 2.7.7.63
   (R)-Lipoic acid + ATP → PPi + Lipoyl-AMP  (cytosol)
   Genes: sgw:D7D53_04185
2. rxn07585 (rxn07585_c), EC 2.7.7.63
   Lipoyl-AMP + Apoprotein ⇌ Protein N6-(lipoyl)lysine + AMP + 2 H+  (cytosol)
   Genes: sgw:D7D53_04185

Steroid hormone biosynthesis
1. Estrone 3-sulfate sulfohydrolase (rxn02798_c), EC 3.1.6.1, 3.1.6.2
   Estrone 3-sulfate + H2O → Estrone + Sulfate + H+  (cytosol)
   Genes: vir:X953_15095

Citrate cycle (TCA cycle)
1. Fumarate Hydratase (rxn33856_c), EC 4.2.1.2
   L-Malate ⇌ H2O + Fumarate  (cytosol)
   Genes: ccv:CCV52592_0433

Glycosphingolipid biosynthesis - ganglio series
1. N-Acetyl-D-galactosaminyl-(N-acetylneuraminyl)-D-galactosyl-D- glucosylceramide N-acetylhexosaminohydrolase (rxn15478_c), EC 3.2.1.52
   GM2 + H2O ⇌ N-Acetyl-beta-D-galactosamine + GM3  (cytosol)
   Genes: sgw:D7D53_08765 or stv:V470_09445 or koa:H3L93_07785 or fbe:FF125_09250

Biotin metabolism
1. Biotin:CoA ligase (AMP-forming) (rxn00792_c), EC 6.2.1.11, 6.3.4.10, 6.3.4.11
   BIOT + ATP → Biotinyl-5-AMP + PPi  (cytosol)
   Genes: wci:WS105_0555 or sor:SOR_0431
2. Biotinyl-5'-AMP:apo-[carboxylase] ligase (AMP-forming) (rxn06864_c), EC 6.3.4.10, 6.3.4.11, 6.3.4.15
   Apo-[carboxylase] + Biotinyl-5-AMP ⇌ AMP + 2 H+ + Holo-[carboxylase]  (cytosol)
   Genes: wci:WS105_0555 or sor:SOR_0431

S-methyl-5'-thioadenosine degradation III
1. S-Methyl-5'-Thioadenosine Amidohydrolase (rxn16503_c), EC 3.5.4.31
   H2O + H+ + 5-Methylthioadenosine ⇌ 5'-Deoxy-5'-methylthioinosine + NH3  (cytosol)
   Genes: stv:V470_03545

Synthesis and degradation of ketone bodies
1. Hydroxymethylglutaryl Coa Synthase, Mitochondrial (rxn30395_c), EC 2.3.3.10, 4.1.3.5
   H2O + Acetyl-CoA + Acetoacetyl-CoA → CoA + H+ + HMG-CoA  (cytosol)
   Genes: sor:SOR_1537

Lipopolysaccharide biosynthesis
1. Udp-2,3-Bis(3-Hydroxytetradecanoyl)Glucosamine:2,3-Bis-(3-Hydroxytetradecanoyl)-Alpha-D-Glucosaminyl-1-Phosphate 2,3-Bis(3-Hydroxytetradecanoyl)-Glucosaminyltransferase (rxn03159_c), EC 2.4.1.182
   UDP-2,3-bis(3-hydroxytetradecanoyl)glucosamine + Lipid X ⇌ Lipid A disaccharide + UDP  (cytosol)
   Genes: bacc:BRDCF_p905
2. CTP:3-deoxy-D-manno-octulosonate cytidylyltransferase (rxn02405_c), EC 2.7.7.38
   KDO + CTP → CMP-KDO + PPi + H+  (cytosol)
   Genes: lyj:FKV23_08795

Biosynthesis of unsaturated fatty acids
1. rxn07573 (rxn07573_c), EC 1.1.1.-
   3-Oxostearoyl-CoA + NADPH + H+ ⇌ 3-Hydroxystearoyl-CoA + NADP  (cytosol)
   Genes: stv:V470_05625 or sor:SOR_1603

cyanate degradation
1. Carbonic acid hydro-lyase (rxn37640_c), EC 4.2.1.1
   H+ + H2CO3 ⇌ H2O + CO2  (cytosol)
   Genes: strn:SNAG_0082

Penicillin and cephalosporin biosynthesis
1. Cephalosporin-C acetylhdrolase (rxn02196_c), EC 3.1.1.41
   Cephalosporin C + H2O ⇌ Deacetylcephalosporin C + Acetate + H+  (cytosol)
   Genes: strn:SNAG_0541

Bisphenol degradation
1. aryl-ester hydrolase (rxn04702_c), EC 3.1.1.-, 3.1.1.2
   4-Hydroxyphenylacetate + H2O ⇌ Acetate + Quinol  (cytosol)

enterobacterial common antigen biosynthesis
1. Udp-N-Acetyl-D-Glucosamine:Undecaprenyl-Phosphate N-Acetyl-D-Glucosamine Phosphotransferase (rxn08040_c), EC 2.7.8.33
   UDP-N-acetylglucosamine + Undecaprenylphosphate ⇌ Undecaprenyl diphospho N-acetyl-glucosamine + UMP  (cytosol)

rubber biosynthesis
1. Farnesyl Diphosphate:Isopentenyl Diphosphate Farnesyl Cistransferase (rxn03843_c), EC 2.5.1.-
   Isopentenyldiphosphate + Farnesyldiphosphate → trans,trans,cis-Geranylgeranyl diphosphate + PPi + H+  (cytosol)

nitrate reduction I (denitrification)
1. Trans-Rxn0-239.Cp (rxn09004_c)
   Nitrate [extracellular] + Nitrite [extracellular] ⇌ Nitrate [cytosol] + Nitrite [cytosol]

assimilatory sulfate reduction II
1. SULFITE-REDUCTASE-FERREDOXIN-RXN (rxn27266_c), EC 1.8.7.1
   6 Oxidized-ferredoxins + 3 H2O + H2S ⇌ 6 Reduced-ferredoxins + 6 H+ + Sulfite  (cytosol)

poly(ribitol phosphate) wall teichoic acid biosynthesis I (B. subtilis)
1. Udp-N-Acetyl-D-Mannosamine:N-Acetyl-Beta-D-Glucosaminyldiphosphoundecaprenol Beta-1,4-N-Acetylmannosaminyltransferase (rxn03852_c), EC 2.4.1.187
   Undecaprenyl diphospho N-acetyl-glucosamine + UDP-N-acetyl-D-mannosamine ⇌ N-Acetyl-beta-D-mannosaminyl-1,4-N-acetyl-D- glucosaminyldiphosphoundecaprenol + UDP  (cytosol)

iron reduction and absorption
1. RXN-9458.ce (rxn25583_c)
   2 Fe2+ [extracellular] ⇌ 2 Fe2+ [cytosol]

L-methionine biosynthesis IV (archaea)
1. rxn41427_c, EC 2.8.1.m
   3 H+ + H2S + L-Aspartate4-semialdehyde + 2 Reduced-ferredoxins ⇌ H2O + Homocysteine + 2 Oxidized-ferredoxins  (cytosol)

archaetidylserine and archaetidylethanolamine biosynthesis
1. rxn46348_c, EC 1.3.1.101
   8 NAD(P)+ + (2S)-2,3-bis{[(3R,7R,11R)-3,7,11,15-tetramethylhexadecyl]oxy}propyl phosphate ⇌ 2,3-Bis-O-(geranylgeranyl)glycerol 1-phosphate + 8 NADH-P-OR-NOP + 8 H+  (cytosol)
2. rxn45744_c
   16 Oxidized-ferredoxins + (2S)-2,3-bis{[(3R,7R,11R)-3,7,11,15-tetramethylhexadecyl]oxy}propyl phosphate ⇌ 16 H+ + 2,3-Bis-O-(geranylgeranyl)glycerol 1-phosphate + 16 Reduced-ferredoxins  (cytosol)

4-aminophenol degradation
1. benzene-1,4-diol synthase (rxn42899_c), EC 3.5.4.-
   p-Aminophenol + H2O + H+ ⇌ NH3 + Quinol  (cytosol)

capsaicin biosynthesis
1. rxn41088_c
   Isobutyryl-CoA + 9 NADPH + 8 H+ + 2 Malonyl-acyl-carrierprotein- ⇌ (E)-8-methyl-6-nonenoate + 5 H2O + 9 NADP + CoA + 2 ACP  (cytosol)
2. RXN-8926 (rxn25238_c)
   3 H2O + H+ + Isobutyryl-CoA + 2 Malonyl-acyl-carrierprotein- ⇌ 4 O2 + CoA + 2 ACP + (E)-8-methyl-6-nonenoate  (cytosol)

L-lysine biosynthesis I
1. L-Aspartate-4-Semialdehyde Hydro-Lyase (Adding Pyruvate And Cyclizing) (rxn01644_c), EC 4.2.1.52
   Pyruvate + L-Aspartate4-semialdehyde → Dihydrodipicolinate + 2 H2O + H+  (cytosol)

hydrogen production I
1. bifurcating [FeFe] hydrogenase (rxn22535_c), EC 1.12.1.4
   NAD + 2 H2 + 2 Oxidized-ferredoxins ⇌ NADH + 3 H+ + 2 Reduced-ferredoxins  (cytosol)

nitrite-dependent anaerobic methane oxidation
1. R09996 (rxn16842_c)
   2 NO ⇌ O2 + N2  (cytosol)